Galactose metabolism in an organism or community that the file does not name
Subsystem of FNED7-bin-3_model_KBase_model (celawson87/reverseEcology), a genome-scale metabolic model of an organism or community that the file does not name. It holds 10 reactions and 11 genes.
The model file names no subsystems; reactions are grouped by the subsystem or pathway that their identifiers have in BiGG, VMH, KEGG or MetaCyc, so a group may be only a fragment of its pathway.

1. UDPglucose 4-epimerase, EC 5.1.3.2
   UDP-glucose ⇌ UDP-galactose  (cytosol_0)
   Genes: FNED7-bin-3.genome.CDS.3988 or FNED7-bin-3.genome.CDS.3948 or FNED7-bin-3.genome.CDS.1320

2. UTP alpha D galactose 1 phosphate uridylyltransferase, EC 2.7.7.10
   UTP + D-Galactose 1-phosphate ⇌ PPi + UDP-galactose  (cytosol_0)
   Genes: FNED7-bin-3.genome.CDS.4227

3. D-Galactose 6-phosphate ketol-isomerase, EC 5.3.1.26
   6-Phospho-D-galactose ⇌ D-Tagatose 6-phosphate  (cytosol_0)
   Genes: FNED7-bin-3.genome.CDS.3393 or FNED7-bin-3.genome.CDS.3783

4. ATP:D-tagatose-6-phosphate 1-phosphotransferase, EC 2.7.1.11, 2.7.1.144, 2.7.1.56
   ATP + D-Tagatose 6-phosphate ⇌ ADP + H+ + D-Tagatose 1,6-biphosphate  (cytosol_0)
   Genes: ((FNED7-bin-3.genome.CDS.4075)) or ((FNED7-bin-3.genome.CDS.3150)) or ((FNED7-bin-3.genome.CDS.4228))

5. a-galactosidase (stachyose), EC 3.2.1.22
   H2O + Stachyose → Galactose + Melitose  (cytosol_0)
   Genes: FNED7-bin-3.genome.CDS.3864

6. melibiose galactohydrolase, EC 3.2.1.22
   H2O + Melibiose ⇌ D-Glucose + Galactose  (cytosol_0)
   Genes: FNED7-bin-3.genome.CDS.3864

7. ATP:D-galactose 1-phosphotransferase, EC 2.7.1.6
   ATP + Galactose ⇌ ADP + H+ + D-Galactose 1-phosphate  (cytosol_0)
   Genes: FNED7-bin-3.genome.CDS.4228

8. Raffinose galactohydrolase, EC 3.2.1.22
   H2O + Melitose → Sucrose + Galactose  (cytosol_0)
   Genes: FNED7-bin-3.genome.CDS.3864

9. 2 dehydro 3 deoxy D galactonate 6 phosphate D glyceraldehyde 3 phosphate lyase pyruvate forming, EC 4.1.2.21, 4.1.2.55
   2-Dehydro-3-deoxy-D-galactonate 6-phosphate ⇌ Pyruvate + Glyceraldehyde3-phosphate  (cytosol_0)
   Genes: FNED7-bin-3.genome.CDS.4545

10. rxn03838, EC 3.2.1.22
   H2O + Manninotriose → Galactose + Melibiose  (cytosol_0)
   Genes: FNED7-bin-3.genome.CDS.3864

Genes: FNED7-bin-3.genome.CDS.4075, FNED7-bin-3.genome.CDS.3150, FNED7-bin-3.genome.CDS.4228, FNED7-bin-3.genome.CDS.3988, FNED7-bin-3.genome.CDS.3948, FNED7-bin-3.genome.CDS.1320, FNED7-bin-3.genome.CDS.3393, FNED7-bin-3.genome.CDS.3783, FNED7-bin-3.genome.CDS.3864, FNED7-bin-3.genome.CDS.4227, FNED7-bin-3.genome.CDS.4545